LWP-GS in an organism or community that the file does not name
Subsystem of GCA_010120595.1 (dienerlab/2026_strain_course), a genome-scale metabolic model of an organism or community that the file does not name. It holds 3 reactions and 2 genes.

reaction | equation | compartment | EC | gene rule | PMID
Formate:tetrahydrofolate ligase (ADP-forming) | ATP + Formate + Tetrahydrofolate -> Phosphate + ADP + 10-Formyltetrahydrofolate | cytosol | 6.3.4.3 | CP038020_1_1362 | -
5,10-Methenyltetrahydrofolate 5-hydrolase(decyclizing) | H2O + 5-10-Methenyltetrahydrofolate <-> H+ + 10-Formyltetrahydrofolate | cytosol | 3.5.4.9 | CP038020_1_1134 | -
5,10-methylenetetrahydrofolate:NADP+ oxidoreductase | NADP + 5-10-Methylenetetrahydrofolate <-> NADPH + 5-10-Methenyltetrahydrofolate | cytosol | 1.5.1.5 | CP038020_1_1134 | -